Propanoate metabolism in Leuconostoc carnosum (strain JB16)
Subsystem of Path2Models BMID000000142592, a genome-scale metabolic model of Leuconostoc carnosum (strain JB16). It holds 6 reactions and 9 genes.
The model assigns no subsystems; reactions are grouped by the KEGG pathway of their KEGG reaction, so a group may be only a fragment of its pathway. Arrows are two-way because the pipeline did not curate directions.

reaction | equation | compartment | EC | gene rule | PMID
MNXR358_i: Acetyl-CoA:carbon-dioxide ligase (ADP-forming) | H(+) + malonyl-CoA(5-) + ADP + phosphate <=> acetyl-CoA(4-) + ATP + bicarbonate | intracellular | 6.4.1.2 | C270_06435 or C270_06440 or C270_06445 or C270_06455 | -
MNXR4375_i: ATP:propanoate phosphotransferase | ATP + propionate <=> propanoyl phosphate + ADP | intracellular | 2.7.2.1, 2.7.2.15 | C270_04435 or C270_06680 | -
MNXR4501_i: propanoyl-CoA:phosphate propanoyltransferase | CoA + propanoyl phosphate <=> propionyl-CoA(4-) + phosphate | intracellular | 2.3.1.8, 2.3.1.n10 | C270_05225 | -
MNXR32735_i: beta-alanine:2-oxoglutarate aminotransferase | 3-oxopropanoate + L-glutamate <=> beta-alanine zwitterion + 2-oxoglutarate | intracellular | 2.6.1.19, 2.6.1.55 | C270_05710 | -
MNXR738_i: L-Alanine:3-oxopropanoate aminotransferase | 3-oxopropanoate + L-alanine zwitterion <=> beta-alanine zwitterion + pyruvate | intracellular | 2.6.1.18 | C270_05710 | -
MNXR96_i: 2-Hydroxybutyrate:NAD+ oxidoreductase | H(+) + NADH(2-) + 2-oxobutanoate <=> 2-hydroxybutyrate + NAD(+) | intracellular | 1.1.1.27 | C270_07250 | -